A KEGG organism pathway
Organism: Marinomonas rhizomae (Prokaryotes > Bacteria > other Gammaproteobacteria > Marinomonas)
Genes are placed on KEGG's reference pathway by orthology. The organism may not use every step.
Only part of this genome's gene assignments is listed here. (part 3 of 6)

[Reaction sequence 40]
Step 2: Betaine aldehyde <=> Betaine. Betaine aldehyde + NAD+ + H2O <=> Betaine + NADH + 2 H+ (R02565, EC 1.2.1.8). Catalysed by betaine-aldehyde dehydrogenase: betB (KDW99_18570). Alternatively: Betaine aldehyde + NADP+ + H2O <=> Betaine + NADPH + 2 H+ (R02566, EC 1.2.1.8). Catalysed by betaine-aldehyde dehydrogenase: betB.

[Reaction sequence 41]
Step 1: Carbamoyl phosphate + L-Ornithine <=> L-Citrulline. Carbamoyl phosphate + L-Ornithine <=> Orthophosphate + L-Citrulline (R01398, EC 2.1.3.3). Catalysed by ornithine carbamoyltransferase: argF (KDW99_15310).
Step 2: L-Citrulline + L-Aspartate <=> N-(L-Arginino)succinate. ATP + L-Citrulline + L-Aspartate <=> AMP + Diphosphate + N-(L-Arginino)succinate (R01954, EC 6.3.4.5). Catalysed by argininosuccinate synthase: KDW99_13795.
Step 3: N-(L-Arginino)succinate <=> L-Arginine + Fumarate. N-(L-Arginino)succinate <=> Fumarate + L-Arginine (R01086, EC 4.3.2.1). Catalysed by argininosuccinate lyase: argH (KDW99_04740).

[Reaction sequence 42]
Step 1: L-Serine <=> O-Acetyl-L-serine. L-Serine + Acetyl-CoA <=> O-Acetyl-L-serine + CoA (R00586, EC 2.3.1.30). Catalysed by serine O-acetyltransferase: cysE (KDW99_15380).
Step 2: O-Acetyl-L-serine + Hydrogen sulfide <=> L-Cysteine. O-Acetyl-L-serine + Hydrogen sulfide <=> L-Cysteine + Acetate (R00897, EC 2.5.1.47). Catalysed by cysteine synthase: cysK (KDW99_09085).

[Reaction sequence 43 (genes listed for only part of it)]
Step 1: D-Ribulose 5-phosphate <=> D-Arabinose 5-phosphate. Reaction R01530.
Step 2: D-Arabinose 5-phosphate <=> 3-Deoxy-D-manno-octulosonate 8-phosphate. 3-Deoxy-D-manno-octulosonate 8-phosphate + Orthophosphate <=> Phosphoenolpyruvate + D-Arabinose 5-phosphate + H2O (R03254, EC 2.5.1.55). Catalysed by 2-dehydro-3-deoxyphosphooctonate aldolase (KDO 8-P synthase): kdsA (KDW99_04905).
Step 3: 3-Deoxy-D-manno-octulosonate 8-phosphate <=> 3-Deoxy-D-manno-octulosonate. Reaction R03350.
Step 4: 3-Deoxy-D-manno-octulosonate <=> CMP-3-deoxy-D-manno-octulosonate. CTP + 3-Deoxy-D-manno-octulosonate <=> Diphosphate + CMP-3-deoxy-D-manno-octulosonate (R03351, EC 2.7.7.38). Catalysed by 3-deoxy-manno-octulosonate cytidylyltransferase (CMP-KDO synthetase): kdsB (KDW99_04915).

[Reaction sequence 44 (genes listed for only part of it)]
Step 1: beta-D-Glucose 6-phosphate <=> D-Glucono-1,5-lactone 6-phosphate. beta-D-Glucose 6-phosphate + NADP+ <=> D-Glucono-1,5-lactone 6-phosphate + NADPH + H+ (R02736, EC 1.1.1.363, 1.1.1.49). Catalysed by glucose-6-phosphate 1-dehydrogenase: zwf (KDW99_16435).
Step 2: D-Glucono-1,5-lactone 6-phosphate <=> 6-Phospho-D-gluconate. Reaction R02035.
Step 3: 6-Phospho-D-gluconate <=> 2-Dehydro-3-deoxy-6-phospho-D-gluconate. 6-Phospho-D-gluconate <=> 2-Dehydro-3-deoxy-6-phospho-D-gluconate + H2O (R02036, EC 4.2.1.12). Catalysed by phosphogluconate dehydratase: edd (KDW99_04405).
Step 4: 2-Dehydro-3-deoxy-6-phospho-D-gluconate <=> D-Glyceraldehyde 3-phosphate + Pyruvate. Reaction R05605.

[Reaction sequence 45 (genes listed for only part of it)]
Step 1: Phosphatidate <=> CDP-diacylglycerol. Reaction R01799.
Step 2: CDP-diacylglycerol <=> Phosphatidylserine. CDP-diacylglycerol + L-Serine <=> CMP + Phosphatidylserine (R01800, EC 2.7.8.8). Catalysed by CDP-diacylglycerol---serine O-phosphatidyltransferase: pssA (KDW99_12210); CDP-diacylglycerol---serine O-phosphatidyltransferase: pssA (KDW99_05740).
Step 3: Phosphatidylserine <=> Phosphatidylethanolamine. Phosphatidylserine <=> Phosphatidylethanolamine + CO2 (R02055, EC 4.1.1.65). Catalysed by phosphatidylserine decarboxylase: psd (KDW99_12080).

[Reaction sequence 46]
Step 1: L-Proline <=> (S)-1-Pyrroline-5-carboxylate. L-Proline + Quinone <=> (S)-1-Pyrroline-5-carboxylate + Hydroquinone (R01253, EC 1.5.5.2). Catalysed by RHH-type transcriptional regulator, proline utilization regulon repressor / proline dehydrogenase / delta 1-pyrroline-5-carboxylate dehydrogenase: putA (KDW99_20135).
Step 2: (S)-1-Pyrroline-5-carboxylate <=> L-Glutamate 5-semialdehyde. L-Glutamate 5-semialdehyde <=> (S)-1-Pyrroline-5-carboxylate + H2O (R03314). Non-enzymatic.
Step 3: L-Glutamate 5-semialdehyde <=> L-Glutamate. L-Glutamate 5-semialdehyde + NADP+ + H2O <=> L-Glutamate + NADPH + H+ (R13148, EC 1.2.1.88). Catalysed by RHH-type transcriptional regulator, proline utilization regulon repressor / proline dehydrogenase / delta 1-pyrroline-5-carboxylate dehydrogenase: putA.

[Reaction sequence 47 (genes listed for only part of it)]
Step 1: S,S-Dimethyl-beta-propiothetin <=> Dimethyl sulfide + 3-Hydroxypropanoate. Reaction R13452.
Step 2: 3-Hydroxypropanoate <=> 3-Oxopropanoate. Reaction R13457.
Step 3: 3-Oxopropanoate <=> Acetyl-CoA. 3-Oxopropanoate + CoA + NAD+ <=> Acetyl-CoA + CO2 + NADH + H+ (R00705, EC 1.2.1.18, 1.2.1.27). Catalysed by malonate-semialdehyde dehydrogenase (acetylating) / methylmalonate-semialdehyde dehydrogenase: KDW99_13200. Alternatively: 3-Oxopropanoate + CoA + NADP+ <=> Acetyl-CoA + CO2 + NADPH + H+ (R00706, EC 1.2.1.18). Catalysed by malonate-semialdehyde dehydrogenase (acetylating) / methylmalonate-semialdehyde dehydrogenase: KDW99_13200.

[Reaction sequence 48]
Step 1: UDP-N-acetyl-alpha-D-glucosamine <=> UDP-N-acetyl-D-mannosamine (R00420, EC 5.1.3.14). Catalysed by UDP-N-acetylglucosamine 2-epimerase (non-hydrolysing): wecB (KDW99_03175).
Step 2: UDP-N-acetyl-D-mannosamine <=> UDP-N-acetyl-D-mannosaminouronate. UDP-N-acetyl-D-mannosamine + 2 NAD+ + H2O <=> UDP-N-acetyl-D-mannosaminouronate + 2 NADH + 2 H+ (R03317, EC 1.1.1.336). Catalysed by UDP-N-acetyl-D-mannosaminuronic acid dehydrogenase: wecC (KDW99_03180).

[Reaction sequence 49 (genes listed for only part of it)]
Step 1: Palmitoyl-CoA <=> trans-Hexadec-2-enoyl-CoA. Reaction R01279.
Step 2: trans-Hexadec-2-enoyl-CoA <=> (S)-3-Hydroxyhexadecanoyl-CoA. (S)-3-Hydroxyhexadecanoyl-CoA <=> trans-Hexadec-2-enoyl-CoA + H2O (R04738, EC 4.2.1.17). Catalysed by 3-hydroxyacyl-CoA dehydrogenase / enoyl-CoA hydratase / 3-hydroxybutyryl-CoA epimerase / enoyl-CoA isomerase: fadB (KDW99_13300).
Step 3: (S)-3-Hydroxyhexadecanoyl-CoA <=> 3-Oxopalmitoyl-CoA. (S)-3-Hydroxyhexadecanoyl-CoA + NAD+ <=> 3-Oxopalmitoyl-CoA + NADH + H+ (R04737, EC 1.1.1.35). Catalysed by 3-hydroxyacyl-CoA dehydrogenase / enoyl-CoA hydratase / 3-hydroxybutyryl-CoA epimerase / enoyl-CoA isomerase: fadB.
Step 4: 3-Oxopalmitoyl-CoA <=> Tetradecanoyl-CoA + Acetyl-CoA. Tetradecanoyl-CoA + Acetyl-CoA <=> CoA + 3-Oxopalmitoyl-CoA (R03991, EC 2.3.1.16). Catalysed by acetyl-CoA acyltransferase: fadA (KDW99_13295).
Step 5: Tetradecanoyl-CoA <=> trans-Tetradec-2-enoyl-CoA. Reaction R03990.
Step 6: trans-Tetradec-2-enoyl-CoA <=> (S)-3-Hydroxytetradecanoyl-CoA. (S)-3-Hydroxytetradecanoyl-CoA <=> trans-Tetradec-2-enoyl-CoA + H2O (R04740, EC 4.2.1.17). Catalysed by 3-hydroxyacyl-CoA dehydrogenase / enoyl-CoA hydratase / 3-hydroxybutyryl-CoA epimerase / enoyl-CoA isomerase: fadB.
Step 7: (S)-3-Hydroxytetradecanoyl-CoA <=> 3-Oxotetradecanoyl-CoA. (S)-3-Hydroxytetradecanoyl-CoA + NAD+ <=> 3-Oxotetradecanoyl-CoA + NADH (R04739, EC 1.1.1.35). Catalysed by 3-hydroxyacyl-CoA dehydrogenase / enoyl-CoA hydratase / 3-hydroxybutyryl-CoA epimerase / enoyl-CoA isomerase: fadB.
Step 8: 3-Oxotetradecanoyl-CoA <=> Lauroyl-CoA + Acetyl-CoA. Lauroyl-CoA + Acetyl-CoA <=> CoA + 3-Oxotetradecanoyl-CoA (R03858, EC 2.3.1.16). Catalysed by acetyl-CoA acyltransferase: fadA.
Step 9: Lauroyl-CoA <=> 2-trans-Dodecenoyl-CoA. Reaction R03857.
Step 10: 2-trans-Dodecenoyl-CoA <=> (S)-3-Hydroxydodecanoyl-CoA. (S)-3-Hydroxydodecanoyl-CoA <=> 2-trans-Dodecenoyl-CoA + H2O (R04170, EC 4.2.1.17). Catalysed by 3-hydroxyacyl-CoA dehydrogenase / enoyl-CoA hydratase / 3-hydroxybutyryl-CoA epimerase / enoyl-CoA isomerase: fadB.
Step 11: (S)-3-Hydroxydodecanoyl-CoA <=> 3-Oxododecanoyl-CoA. (S)-3-Hydroxydodecanoyl-CoA + NAD+ <=> 3-Oxododecanoyl-CoA + NADH + H+ (R04741, EC 1.1.1.35). Catalysed by 3-hydroxyacyl-CoA dehydrogenase / enoyl-CoA hydratase / 3-hydroxybutyryl-CoA epimerase / enoyl-CoA isomerase: fadB.
Step 12: 3-Oxododecanoyl-CoA <=> Decanoyl-CoA + Acetyl-CoA. Decanoyl-CoA + Acetyl-CoA <=> CoA + 3-Oxododecanoyl-CoA (R04742, EC 2.3.1.16). Catalysed by acetyl-CoA acyltransferase: fadA.
Step 13: Decanoyl-CoA <=> trans-Dec-2-enoyl-CoA. Reaction R04754.
Step 14: trans-Dec-2-enoyl-CoA <=> (S)-Hydroxydecanoyl-CoA. (S)-Hydroxydecanoyl-CoA <=> trans-Dec-2-enoyl-CoA + H2O (R04744, EC 4.2.1.17). Catalysed by 3-hydroxyacyl-CoA dehydrogenase / enoyl-CoA hydratase / 3-hydroxybutyryl-CoA epimerase / enoyl-CoA isomerase: fadB.
Step 15: (S)-Hydroxydecanoyl-CoA <=> 3-Oxodecanoyl-CoA. Reaction R04743.
Step 16: 3-Oxodecanoyl-CoA <=> Octanoyl-CoA + Acetyl-CoA. Octanoyl-CoA + Acetyl-CoA <=> CoA + 3-Oxodecanoyl-CoA (R03778, EC 2.3.1.16). Catalysed by acetyl-CoA acyltransferase: fadA.
Step 17: Octanoyl-CoA <=> trans-Oct-2-enoyl-CoA. Reaction R03777.
Step 18: trans-Oct-2-enoyl-CoA <=> (S)-3-Hydroxyoctanoyl-CoA. (S)-3-Hydroxyoctanoyl-CoA <=> trans-Oct-2-enoyl-CoA + H2O (R04746, EC 4.2.1.17). Catalysed by 3-hydroxyacyl-CoA dehydrogenase / enoyl-CoA hydratase / 3-hydroxybutyryl-CoA epimerase / enoyl-CoA isomerase: fadB.
Step 19: (S)-3-Hydroxyoctanoyl-CoA <=> 3-Oxooctanoyl-CoA. (S)-3-Hydroxyoctanoyl-CoA + NAD+ <=> 3-Oxooctanoyl-CoA + NADH + H+ (R04745, EC 1.1.1.35). Catalysed by 3-hydroxyacyl-CoA dehydrogenase / enoyl-CoA hydratase / 3-hydroxybutyryl-CoA epimerase / enoyl-CoA isomerase: fadB.
Step 20: 3-Oxooctanoyl-CoA <=> Hexanoyl-CoA + Acetyl-CoA. Hexanoyl-CoA + Acetyl-CoA <=> CoA + 3-Oxooctanoyl-CoA (R04747, EC 2.3.1.16). Catalysed by acetyl-CoA acyltransferase: fadA.
Step 21: Hexanoyl-CoA <=> trans-Hex-2-enoyl-CoA. Reaction R04751.
Step 22: trans-Hex-2-enoyl-CoA <=> (S)-Hydroxyhexanoyl-CoA. (S)-Hydroxyhexanoyl-CoA <=> trans-Hex-2-enoyl-CoA + H2O (R04749, EC 4.2.1.17). Catalysed by 3-hydroxyacyl-CoA dehydrogenase / enoyl-CoA hydratase / 3-hydroxybutyryl-CoA epimerase / enoyl-CoA isomerase: fadB.
Step 23: (S)-Hydroxyhexanoyl-CoA <=> 3-Oxohexanoyl-CoA. (S)-Hydroxyhexanoyl-CoA + NAD+ <=> 3-Oxohexanoyl-CoA + NADH + H+ (R04748, EC 1.1.1.35). Catalysed by 3-hydroxyacyl-CoA dehydrogenase / enoyl-CoA hydratase / 3-hydroxybutyryl-CoA epimerase / enoyl-CoA isomerase: fadB.
Step 24: 3-Oxohexanoyl-CoA <=> Butanoyl-CoA + Acetyl-CoA. Acetyl-CoA + Butanoyl-CoA <=> CoA + 3-Oxohexanoyl-CoA (R01177, EC 2.3.1.16, 2.3.1.9). Catalysed by acetyl-CoA C-acetyltransferase: KDW99_14035; acetyl-CoA acyltransferase: fadA.
Step 25: Butanoyl-CoA <=> Crotonoyl-CoA. Reaction R01175.
Step 26: Crotonoyl-CoA <=> (S)-3-Hydroxybutanoyl-CoA. (S)-3-Hydroxybutanoyl-CoA <=> Crotonoyl-CoA + H2O (R03026, EC 4.2.1.17). Catalysed by 3-hydroxyacyl-CoA dehydrogenase / enoyl-CoA hydratase / 3-hydroxybutyryl-CoA epimerase / enoyl-CoA isomerase: fadB.
Step 27: (S)-3-Hydroxybutanoyl-CoA <=> Acetoacetyl-CoA. (S)-3-Hydroxybutanoyl-CoA + NAD+ <=> Acetoacetyl-CoA + NADH + H+ (R01975, EC 1.1.1.35). Catalysed by 3-hydroxyacyl-CoA dehydrogenase / enoyl-CoA hydratase / 3-hydroxybutyryl-CoA epimerase / enoyl-CoA isomerase: fadB.
Step 28: Acetoacetyl-CoA <=> Acetyl-CoA. 2 Acetyl-CoA <=> CoA + Acetoacetyl-CoA (R00238, EC 2.3.1.16, 2.3.1.9). Catalysed by acetyl-CoA C-acetyltransferase: KDW99_14035; acetyl-CoA acyltransferase: fadA.

[Reaction sequence 50 (genes listed for only part of it)]
Step 1: GTP <=> Formamidopyrimidine nucleoside triphosphate. GTP + H2O <=> Formamidopyrimidine nucleoside triphosphate (R00428, EC 3.5.4.16). Catalysed by GTP cyclohydrolase IA: folE (KDW99_14925).
Step 2: Formamidopyrimidine nucleoside triphosphate <=> 2,5-Diaminopyrimidine nucleoside triphosphate. Formamidopyrimidine nucleoside triphosphate + H2O <=> 2,5-Diaminopyrimidine nucleoside triphosphate + Formate (R05046, EC 3.5.4.16). Catalysed by GTP cyclohydrolase IA: folE.
Step 3: 2,5-Diaminopyrimidine nucleoside triphosphate <=> 2,5-Diamino-6-(5'-triphosphoryl-3',4'-trihydroxy-2'-oxopentyl)-amino-4-oxopyrimidine (R05048, EC 3.5.4.16). Catalysed by GTP cyclohydrolase IA: folE.
Step 4: 2,5-Diamino-6-(5'-triphosphoryl-3',4'-trihydroxy-2'-oxopentyl)-amino-4-oxopyrimidine <=> 7,8-Dihydroneopterin 3'-triphosphate. 7,8-Dihydroneopterin 3'-triphosphate + H2O <=> 2,5-Diamino-6-(5'-triphosphoryl-3',4'-trihydroxy-2'-oxopentyl)-amino-4-oxopyrimidine (R04639, EC 3.5.4.16). Catalysed by GTP cyclohydrolase IA: folE.
Step 5: 7,8-Dihydroneopterin 3'-triphosphate <=> Dihydroneopterin phosphate. Reaction R04638.
Step 6: Dihydroneopterin phosphate <=> 7,8-Dihydroneopterin. Reaction R04621.
Step 7: 7,8-Dihydroneopterin <=> 6-(Hydroxymethyl)-7,8-dihydropterin. 7,8-Dihydroneopterin <=> Glycolaldehyde + 6-(Hydroxymethyl)-7,8-dihydropterin (R03504, EC 4.1.2.25). Catalysed by 7,8-dihydroneopterin aldolase/epimerase/oxygenase: folB (KDW99_16395).
Step 8: 6-(Hydroxymethyl)-7,8-dihydropterin <=> 6-Hydroxymethyl-7,8-dihydropterin diphosphate. ATP + 6-(Hydroxymethyl)-7,8-dihydropterin <=> AMP + 6-Hydroxymethyl-7,8-dihydropterin diphosphate (R03503, EC 2.7.6.3). Catalysed by 2-amino-4-hydroxy-6-hydroxymethyldihydropteridine diphosphokinase: folK (KDW99_18220).
Step 9: From the product of step 7: 6-(Hydroxymethyl)-7,8-dihydropterin <=> Dihydropteroate. 6-(Hydroxymethyl)-7,8-dihydropterin + 4-Aminobenzoate <=> Dihydropteroate + H2O (R03066, EC 2.5.1.15). Catalysed by dihydropteroate synthase: folP (KDW99_16525).
Step 10: From the product of step 8: 6-Hydroxymethyl-7,8-dihydropterin diphosphate <=> Dihydropteroate. 6-Hydroxymethyl-7,8-dihydropterin diphosphate + 4-Aminobenzoate <=> Diphosphate + Dihydropteroate (R03067, EC 2.5.1.15). Catalysed by dihydropteroate synthase: folP.
Step 11: Dihydropteroate <=> Dihydrofolate. ATP + Dihydropteroate + L-Glutamate <=> ADP + Orthophosphate + Dihydrofolate (R02237, EC 6.3.2.12, 6.3.2.17). Catalysed by dihydrofolate synthase / folylpolyglutamate synthase: folC (KDW99_11205).
Step 12: Dihydrofolate <=> Tetrahydrofolate. Tetrahydrofolate + NAD+ <=> Dihydrofolate + NADH + H+ (R00936, EC 1.5.1.3). Catalysed by dihydrofolate reductase: folA (KDW99_03965); dihydromonapterin reductase / dihydrofolate reductase: folM (KDW99_14930); dihydrofolate reductase (trimethoprim resistance protein): dfrA (KDW99_06615). Alternatively: Tetrahydrofolate + NADP+ <=> Dihydrofolate + NADPH + H+ (R00939, EC 1.5.1.3). Catalysed by dihydrofolate reductase: folA; dihydromonapterin reductase / dihydrofolate reductase: folM; dihydrofolate reductase (trimethoprim resistance protein): dfrA.

[Reaction sequence 51 (genes listed for only part of it)]
Step 1: beta-D-Glucose 6-phosphate <=> D-Glucono-1,5-lactone 6-phosphate. Reaction R02736 (zwf), as in step 1 of reaction sequence 44. Alternatively: beta-D-Glucose 6-phosphate + NAD+ <=> D-Glucono-1,5-lactone 6-phosphate + NADH + H+ (R10907, EC 1.1.1.363). Catalysed by glucose-6-phosphate 1-dehydrogenase: zwf.
Step 2: D-Glucono-1,5-lactone 6-phosphate <=> 6-Phospho-D-gluconate. Reaction R02035.
Step 3: 6-Phospho-D-gluconate <=> D-Ribulose 5-phosphate. 6-Phospho-D-gluconate + NADP+ <=> D-Ribulose 5-phosphate + CO2 + NADPH + H+ (R01528, EC 1.1.1.44). Catalysed by 6-phosphogluconate dehydrogenase: gndA (KDW99_15870). Alternatively: 6-Phospho-D-gluconate + NAD+ <=> D-Ribulose 5-phosphate + CO2 + NADH + H+ (R10221, EC 1.1.1.343). Catalysed by 6-phosphogluconate dehydrogenase: gndA.
Step 4: D-Ribulose 5-phosphate <=> D-Xylulose 5-phosphate. Reaction R01529 (rpe), as in step 4 of reaction sequence 18.
Step 5: From the product of step 3: D-Ribulose 5-phosphate <=> D-Ribose 5-phosphate. Reaction R01056 (rpiA), as in step 5 of reaction sequence 18.
Step 6: D-Ribose 5-phosphate + D-Xylulose 5-phosphate <=> Sedoheptulose 7-phosphate + D-Glyceraldehyde 3-phosphate. Reaction R01641 (tkt), as in step 3 of reaction sequence 18.
Step 7: Sedoheptulose 7-phosphate + D-Glyceraldehyde 3-phosphate <=> D-Erythrose 4-phosphate + D-Fructose 6-phosphate. Reaction R08575 (tal), as in step 2 of reaction sequence 18.
Step 8: D-Erythrose 4-phosphate + D-Xylulose 5-phosphate <=> D-Fructose 6-phosphate + D-Glyceraldehyde 3-phosphate. Reaction R01067 (tkt), as in step 1 of reaction sequence 18.
Step 9: D-Fructose 6-phosphate <=> alpha-D-Glucose 6-phosphate. alpha-D-Glucose 6-phosphate <=> D-Fructose 6-phosphate (R13199, EC 5.3.1.9). Catalysed by glucose-6-phosphate isomerase: pgi (KDW99_18235).
Step 10: alpha-D-Glucose 6-phosphate <=> beta-D-Glucose 6-phosphate (R02739, EC 5.1.3.15, 5.3.1.9). Catalysed by glucose-6-phosphate 1-epimerase: KDW99_02680; glucose-6-phosphate isomerase: pgi.

[Reaction sequence 52 (genes listed for only part of it)]
Step 1: Sulfur-carrier protein <=> Adenylyl-[sulfur-carrier protein]. Reaction R07459.
Step 2: Adenylyl-[sulfur-carrier protein] <=> Thiocarboxy-[sulfur-carrier protein]. [Enzyme]-S-sulfanylcysteine + Adenylyl-[sulfur-carrier protein] + Reduced acceptor <=> AMP + Thiocarboxy-[sulfur-carrier protein] + [Enzyme]-cysteine + Acceptor (R07461, EC 2.8.1.4). Catalysed by tRNA uracil 4-sulfurtransferase: thiI (KDW99_17495).
Step 3: New starting compound: L-Tyrosine <=> Iminoglycine. L-Tyrosine + S-Adenosyl-L-methionine + Reduced acceptor <=> Iminoglycine + 4-Cresol + 5'-Deoxyadenosine + L-Methionine + Acceptor (R10246, EC 4.1.99.19). Catalysed by 2-iminoacetate synthase: thiH (KDW99_10975).
Step 4: 1-Deoxy-D-xylulose 5-phosphate + Iminoglycine + Thiocarboxy-[sulfur-carrier protein] <=> 2-[(2R,5Z)-2-Carboxy-4-methylthiazol-5(2H)-ylidene]ethyl phosphate. 1-Deoxy-D-xylulose 5-phosphate + Iminoglycine + Thiocarboxy-[sulfur-carrier protein] <=> 2-[(2R,5Z)-2-Carboxy-4-methylthiazol-5(2H)-ylidene]ethyl phosphate + Sulfur-carrier protein + 2 H2O (R10247, EC 2.8.1.10). Catalysed by thiazole synthase: KDW99_10980.
Step 5: 2-[(2R,5Z)-2-Carboxy-4-methylthiazol-5(2H)-ylidene]ethyl phosphate <=> 2-(2-Carboxy-4-methylthiazol-5-yl)ethyl phosphate. Reaction R09977.
Step 6: New starting compound: Aminoimidazole ribotide <=> 4-Amino-2-methyl-5-(phosphooxymethyl)pyrimidine. Aminoimidazole ribotide + S-Adenosyl-L-methionine <=> 4-Amino-2-methyl-5-(phosphooxymethyl)pyrimidine + 5'-Deoxyadenosine + L-Methionine + Formate + CO (R03472, EC 4.1.99.17). Catalysed by phosphomethylpyrimidine synthase: thiC (KDW99_10995).
Step 7: 4-Amino-2-methyl-5-(phosphooxymethyl)pyrimidine <=> 4-Amino-5-hydroxymethyl-2-methylpyrimidine diphosphate. Reaction R04509 (thiD, thiE), as in step 3 of reaction sequence 32.
Step 8: 4-Amino-5-hydroxymethyl-2-methylpyrimidine diphosphate + 2-(2-Carboxy-4-methylthiazol-5-yl)ethyl phosphate <=> Thiamin monophosphate. 4-Amino-5-hydroxymethyl-2-methylpyrimidine diphosphate + 2-(2-Carboxy-4-methylthiazol-5-yl)ethyl phosphate <=> Thiamin monophosphate + Diphosphate + CO2 (R10712, EC 2.5.1.3). Catalysed by thiamine-phosphate pyrophosphorylase: thiE; hydroxymethylpyrimidine kinase / phosphomethylpyrimidine kinase / thiamine-phosphate diphosphorylase: thiE.
Step 9: Thiamin monophosphate <=> Thiamin diphosphate. ATP + Thiamin monophosphate <=> ADP + Thiamin diphosphate (R00617, EC 2.7.4.16). Catalysed by thiamine-monophosphate kinase: thiL (KDW99_18365).

[Reaction sequence 53 (genes listed for only part of it)]
Step 1: D-Glyceraldehyde 3-phosphate + Pyruvate <=> 1-Deoxy-D-xylulose 5-phosphate. Pyruvate + D-Glyceraldehyde 3-phosphate <=> 1-Deoxy-D-xylulose 5-phosphate + CO2 (R05636, EC 2.2.1.7). Catalysed by 1-deoxy-D-xylulose-5-phosphate synthase: dxs (KDW99_05025).
Step 2: 1-Deoxy-D-xylulose 5-phosphate <=> 2-C-Methyl-D-erythritol 4-phosphate. 2-C-Methyl-D-erythritol 4-phosphate + NADP+ <=> 1-Deoxy-D-xylulose 5-phosphate + NADPH + H+ (R05688, EC 1.1.1.267). Catalysed by 1-deoxy-D-xylulose-5-phosphate reductoisomerase: ispC (KDW99_05485).
Step 3: 2-C-Methyl-D-erythritol 4-phosphate <=> 4-(Cytidine 5'-diphospho)-2-C-methyl-D-erythritol. Reaction R05633.
Step 4: 4-(Cytidine 5'-diphospho)-2-C-methyl-D-erythritol <=> 2-Phospho-4-(cytidine 5'-diphospho)-2-C-methyl-D-erythritol. 4-(Cytidine 5'-diphospho)-2-C-methyl-D-erythritol + ATP <=> 2-Phospho-4-(cytidine 5'-diphospho)-2-C-methyl-D-erythritol + ADP (R05634, EC 2.7.1.148). Catalysed by 4-diphosphocytidyl-2-C-methyl-D-erythritol kinase: ispE (KDW99_04670).
Step 5: 2-Phospho-4-(cytidine 5'-diphospho)-2-C-methyl-D-erythritol <=> 2-C-Methyl-D-erythritol 2,4-cyclodiphosphate. 2-Phospho-4-(cytidine 5'-diphospho)-2-C-methyl-D-erythritol <=> 2-C-Methyl-D-erythritol 2,4-cyclodiphosphate + CMP (R05637, EC 4.6.1.12). Catalysed by 2-C-methyl-D-erythritol 2,4-cyclodiphosphate synthase: ispF (KDW99_05605).
Step 6: 2-C-Methyl-D-erythritol 2,4-cyclodiphosphate <=> 1-Hydroxy-2-methyl-2-butenyl 4-diphosphate. 2-C-Methyl-D-erythritol 2,4-cyclodiphosphate + 2 Reduced ferredoxin <=> 1-Hydroxy-2-methyl-2-butenyl 4-diphosphate + H2O + 2 Oxidized ferredoxin (R08689, EC 1.17.7.1). Catalysed by (E)-4-hydroxy-3-methylbut-2-enyl-diphosphate synthase: ispG (KDW99_05900). Alternatively: 1-Hydroxy-2-methyl-2-butenyl 4-diphosphate + H2O + Oxidized flavodoxin <=> 2-C-Methyl-D-erythritol 2,4-cyclodiphosphate + Reduced flavodoxin (R10859, EC 1.17.7.3). Catalysed by (E)-4-hydroxy-3-methylbut-2-enyl-diphosphate synthase: ispG.
Step 7: 1-Hydroxy-2-methyl-2-butenyl 4-diphosphate <=> Isopentenyl diphosphate. 1-Hydroxy-2-methyl-2-butenyl 4-diphosphate + 2 Reduced ferredoxin + 2 H+ <=> Isopentenyl diphosphate + 2 Oxidized ferredoxin + H2O (R05884, EC 1.17.7.4). Catalysed by 4-hydroxy-3-methylbut-2-en-1-yl diphosphate reductase: ispH (KDW99_19145).
Step 8: Isopentenyl diphosphate <=> Dimethylallyl diphosphate. Reaction R01123.

[Reaction sequence 54 (genes listed for only part of it)]
Step 1: Malonyl-[acyl-carrier protein] <=> Malonyl-[acp] methyl ester. S-Adenosyl-L-methionine + Malonyl-[acyl-carrier protein] <=> S-Adenosyl-L-homocysteine + Malonyl-[acp] methyl ester (R09543, EC 2.1.1.197). Catalysed by malonyl-CoA O-methyltransferase: bioC (KDW99_15635).
Step 2: Malonyl-[acp] methyl ester <=> 3-Ketoglutaryl-[acp] methyl ester. Malonyl-[acp] methyl ester + Malonyl-[acyl-carrier protein] <=> 3-Ketoglutaryl-[acp] methyl ester + CO2 + Acyl-carrier protein (R10115, EC 2.3.1.179, 2.3.1.41). Catalysed by 3-oxoacyl-[acyl-carrier-protein] synthase I: fabB; 3-oxoacyl-[acyl-carrier-protein] synthase II: fabF.
Step 3: 3-Ketoglutaryl-[acp] methyl ester <=> 3-Hydroxyglutaryl-[acp] methyl ester. 3-Ketoglutaryl-[acp] methyl ester + NADPH + H+ <=> 3-Hydroxyglutaryl-[acp] methyl ester + NADP+ (R10116, EC 1.1.1.100). Catalysed by 3-oxoacyl-[acyl-carrier protein] reductase: fabG.
Step 4: 3-Hydroxyglutaryl-[acp] methyl ester <=> Enoylglutaryl-[acp] methyl ester. 3-Hydroxyglutaryl-[acp] methyl ester <=> Enoylglutaryl-[acp] methyl ester + H2O (R10117, EC 4.2.1.59). Catalysed by 3-hydroxyacyl-[acyl-carrier-protein] dehydratase: fabZ.
Step 5: Enoylglutaryl-[acp] methyl ester <=> Glutaryl-[acp] methyl ester. Reaction R10118.
Step 6: Glutaryl-[acp] methyl ester <=> 3-Ketopimeloyl-[acp] methyl ester. Glutaryl-[acp] methyl ester + Malonyl-[acyl-carrier protein] <=> 3-Ketopimeloyl-[acp] methyl ester + CO2 + Acyl-carrier protein (R10119, EC 2.3.1.179, 2.3.1.41). Catalysed by 3-oxoacyl-[acyl-carrier-protein] synthase I: fabB; 3-oxoacyl-[acyl-carrier-protein] synthase II: fabF.
Step 7: 3-Ketopimeloyl-[acp] methyl ester <=> 3-Hydroxypimeloyl-[acp] methyl ester. 3-Ketopimeloyl-[acp] methyl ester + NADPH + H+ <=> 3-Hydroxypimeloyl-[acp] methyl ester + NADP+ (R10120, EC 1.1.1.100). Catalysed by 3-oxoacyl-[acyl-carrier protein] reductase: fabG.
Step 8: 3-Hydroxypimeloyl-[acp] methyl ester <=> Enoylpimeloyl-[acp] methyl ester. 3-Hydroxypimeloyl-[acp] methyl ester <=> Enoylpimeloyl-[acp] methyl ester + H2O (R10121, EC 4.2.1.59). Catalysed by 3-hydroxyacyl-[acyl-carrier-protein] dehydratase: fabZ.
Step 9: Enoylpimeloyl-[acp] methyl ester <=> Pimeloyl-[acyl-carrier protein] methyl ester. Reaction R10122.
Step 10: Pimeloyl-[acyl-carrier protein] methyl ester <=> Pimeloyl-[acyl-carrier protein]. Reaction R09725.

[Reaction sequence 55 (genes listed for only part of it)]
Step 1: L-Glutamyl-tRNA(Glu) <=> (S)-4-Amino-5-oxopentanoate. Reaction R04109.
Step 2: (S)-4-Amino-5-oxopentanoate <=> 5-Aminolevulinate. Reaction R02272 (hemL), as in step 3 of reaction sequence 5.
Step 3: 5-Aminolevulinate <=> Porphobilinogen. Reaction R00036 (hemB), as in step 4 of reaction sequence 5.
Step 4: Porphobilinogen <=> Hydroxymethylbilane. Reaction R00084 (hemC), as in step 5 of reaction sequence 5.
Step 5: Hydroxymethylbilane <=> Uroporphyrinogen III. Reaction R03165 (KDW99_04730), as in step 6 of reaction sequence 5.
Step 6: Uroporphyrinogen III <=> Precorrin 2. 2 S-Adenosyl-L-methionine + Uroporphyrinogen III <=> 2 S-Adenosyl-L-homocysteine + Precorrin 2 (R03194, EC 2.1.1.107). Catalysed by uroporphyrin-III C-methyltransferase / precorrin-2 dehydrogenase / sirohydrochlorin ferrochelatase: cobA (KDW99_14735).
Step 7: Precorrin 2 <=> Sirohydrochlorin. Precorrin 2 + NAD+ <=> Sirohydrochlorin + NADH + H+ (R03947, EC 1.3.1.76). Catalysed by uroporphyrin-III C-methyltransferase / precorrin-2 dehydrogenase / sirohydrochlorin ferrochelatase: cobA.
Step 8: Sirohydrochlorin <=> Siroheme. Siroheme + 2 H+ <=> Fe2+ + Sirohydrochlorin (R02864, EC 4.99.1.4). Catalysed by uroporphyrin-III C-methyltransferase / precorrin-2 dehydrogenase / sirohydrochlorin ferrochelatase: cobA.

[Reaction sequence 56 (genes listed for only part of it)]
Step 1: GTP <=> Formamidopyrimidine nucleoside triphosphate. Reaction R00428 (folE), as in step 1 of reaction sequence 50.
Step 2: Formamidopyrimidine nucleoside triphosphate <=> 2,5-Diaminopyrimidine nucleoside triphosphate. Reaction R05046 (folE), as in step 2 of reaction sequence 50.
Step 3: 2,5-Diaminopyrimidine nucleoside triphosphate <=> 2,5-Diamino-6-(5'-triphosphoryl-3',4'-trihydroxy-2'-oxopentyl)-amino-4-oxopyrimidine. Reaction R05048 (folE), as in step 3 of reaction sequence 50.
Step 4: 2,5-Diamino-6-(5'-triphosphoryl-3',4'-trihydroxy-2'-oxopentyl)-amino-4-oxopyrimidine <=> 7,8-Dihydroneopterin 3'-triphosphate. Reaction R04639 (folE), as in step 4 of reaction sequence 50.
Step 5: 7,8-Dihydroneopterin 3'-triphosphate <=> 6-Carboxy-5,6,7,8-tetrahydropterin. Reaction R09959.
Step 6: 6-Carboxy-5,6,7,8-tetrahydropterin <=> 7-Carboxy-7-carbaguanine. 6-Carboxy-5,6,7,8-tetrahydropterin <=> 7-Carboxy-7-carbaguanine + Ammonia (R10002, EC 4.3.99.3). Catalysed by 7-carboxy-7-deazaguanine synthase: queE (KDW99_09520).
Step 7: 7-Carboxy-7-carbaguanine <=> 7-Cyano-7-carbaguanine. 2 ATP + Ammonia + 7-Carboxy-7-carbaguanine <=> 2 AMP + 2 Diphosphate + 7-Cyano-7-carbaguanine (R09978, EC 6.3.4.20). Catalysed by 7-cyano-7-deazaguanine synthase: queC (KDW99_09525).
Step 8: 7-Cyano-7-carbaguanine <=> 7-Aminomethyl-7-carbaguanine. 7-Aminomethyl-7-carbaguanine + 2 NADP+ <=> 7-Cyano-7-carbaguanine + 2 NADPH + 2 H+ (R07605, EC 1.7.1.13). Catalysed by 7-cyano-7-deazaguanine reductase: queF (KDW99_09690).

[Reaction sequence 57]
Step 1: L-Glutamine <=> Carbamoyl phosphate. 2 ATP + L-Glutamine + HCO3- + H2O <=> 2 ADP + Orthophosphate + L-Glutamate + Carbamoyl phosphate (R00575, EC 6.3.5.5). Catalysed by carbamoyl-phosphate synthase large subunit: carB (KDW99_18265); carbamoyl-phosphate synthase small subunit: carA (KDW99_18270).
Step 2: Carbamoyl phosphate <=> N-Carbamoyl-L-aspartate. Carbamoyl phosphate + L-Aspartate <=> Orthophosphate + N-Carbamoyl-L-aspartate (R01397, EC 2.1.3.2). Catalysed by aspartate carbamoyltransferase catalytic subunit: KDW99_02540.
Step 3: N-Carbamoyl-L-aspartate <=> (S)-Dihydroorotate. (S)-Dihydroorotate + H2O <=> N-Carbamoyl-L-aspartate (R01993, EC 3.5.2.3). Catalysed by dihydroorotase: KDW99_02545, pyrC (KDW99_10920).
Step 4: (S)-Dihydroorotate <=> Orotate. (S)-Dihydroorotate + Quinone <=> Orotate + Hydroquinone (R01868, EC 1.3.5.2). Catalysed by dihydroorotate dehydrogenase: KDW99_12535.
Step 5: Orotate + 5-Phospho-alpha-D-ribose 1-diphosphate <=> Orotidine 5'-phosphate. Orotidine 5'-phosphate + Diphosphate <=> Orotate + 5-Phospho-alpha-D-ribose 1-diphosphate (R01870, EC 2.4.2.10). Catalysed by orotate phosphoribosyltransferase: pyrE (KDW99_02690).
Step 6: Orotidine 5'-phosphate <=> UMP. Orotidine 5'-phosphate <=> UMP + CO2 (R00965, EC 4.1.1.23). Catalysed by orotidine-5'-phosphate decarboxylase: pyrF (KDW99_14565).

[Reaction sequence 58 (genes listed for only part of it)]
Step 1: Chorismate <=> 4-Hydroxybenzoate. 4-Hydroxybenzoate + Pyruvate <=> Chorismate (R01302, EC 4.1.3.40). Catalysed by chorismate lyase: KDW99_20015.
Step 2: 4-Hydroxybenzoate + all-trans-Polyprenyl diphosphate <=> 4-Hydroxy-3-polyprenylbenzoate. all-trans-Polyprenyl diphosphate + 4-Hydroxybenzoate <=> 4-Hydroxy-3-polyprenylbenzoate + Diphosphate (R05000, EC 2.5.1.39). Catalysed by 4-hydroxybenzoate polyprenyltransferase: ubiA (KDW99_20020).
Step 3: 4-Hydroxy-3-polyprenylbenzoate <=> 2-Polyprenylphenol. Reaction R04985.
Step 4: 2-Polyprenylphenol <=> 2-Polyprenyl-6-hydroxyphenol. Reaction R08768.
Step 5: 2-Polyprenyl-6-hydroxyphenol <=> 2-Polyprenyl-6-methoxyphenol. 2-Polyprenyl-6-hydroxyphenol + S-Adenosyl-L-methionine <=> 2-Polyprenyl-6-methoxyphenol + S-Adenosyl-L-homocysteine (R08769, EC 2.1.1.222). Catalysed by 2-polyprenyl-6-hydroxyphenyl methylase / 3-demethylubiquinone-9 3-methyltransferase: ubiG (KDW99_07030).
Step 6: 2-Polyprenyl-6-methoxyphenol <=> 2-Methoxy-6-all-trans-polyprenyl-1,4-benzoquinol. Reaction R12658.

Name of this pathway: Metabolic pathways - Marinomonas rhizomae
KEGG pathway mrhi01100
